Glycerophospholipid metabolism - Wolbachia endosymbiont of Corcyra cephalonica
KEGG pathway wee00564
Organism: Wolbachia endosymbiont of Corcyra cephalonica (Prokaryotes > Bacteria > Alphaproteobacteria > Wolbachia)
Projected from a reference pathway through KEGG orthologs, so not all of it need apply to this organism.
Class: Metabolism > Lipid metabolism

[Phosphatidylethanolamine (PE) biosynthesis, PA => PS => PE (module M00093, complete in this genome)]
1) Phosphatidate => CDP-diacylglycerol. CTP + Phosphatidate <=> Diphosphate + CDP-diacylglycerol (R01799, EC 2.7.7.41). Catalysed by phosphatidate cytidylyltransferase: LOK48_00345.
2) CDP-diacylglycerol => Phosphatidylserine. CDP-diacylglycerol + L-Serine <=> CMP + Phosphatidylserine (R01800, EC 2.7.8.8). Catalysed by CDP-diacylglycerol---serine O-phosphatidyltransferase: LOK48_05635.
3) Phosphatidylserine => Phosphatidylethanolamine. Phosphatidylserine <=> Phosphatidylethanolamine + CO2 (R02055, EC 4.1.1.65). Catalysed by phosphatidylserine decarboxylase: LOK48_05640.

[Further reactions]
  1,2-Diacyl-sn-glycerol => Phosphatidate. ATP + 1,2-Diacyl-sn-glycerol <=> ADP + Phosphatidate (R02240, EC 2.7.1.107). Catalysed by diacylglycerol kinase (ATP): LOK48_04880.
  sn-Glycerol 3-phosphate <=> Glycerone phosphate. sn-Glycerol 3-phosphate + NAD+ <=> Glycerone phosphate + NADH + H+ (R00842, EC 1.1.1.94). Catalysed by glycerol-3-phosphate dehydrogenase (NAD(P)+): LOK48_04570.
  1-Acyl-sn-glycerol 3-phosphate => Phosphatidate. Phosphatidate + CoA <=> 1-Acyl-sn-glycerol 3-phosphate + Acyl-CoA (R02241, EC 2.3.1.51). Catalysed by 1-acyl-sn-glycerol-3-phosphate acyltransferase: LOK48_03230.
  Glycerone phosphate => sn-Glycerol 1-phosphate. sn-Glycerol 1-phosphate + NAD+ <=> Glycerone phosphate + NADH + H+ (R05679, EC 1.1.1.261). Catalysed by glycerol-1-phosphate dehydrogenase [NAD(P)+]: LOK48_04180.
  Glycerone phosphate => sn-Glycerol 1-phosphate. sn-Glycerol 1-phosphate + NADP+ <=> Glycerone phosphate + NADPH + H+ (R05680, EC 1.1.1.261). Catalysed by glycerol-1-phosphate dehydrogenase [NAD(P)+]: LOK48_04180.
  sn-Glycerol 3-phosphate <=> Glycerone phosphate. sn-Glycerol 3-phosphate + NADP+ <=> Glycerone phosphate + NADPH + H+ (R00844, EC 1.1.1.94). Catalysed by glycerol-3-phosphate dehydrogenase (NAD(P)+): LOK48_04570.
  sn-Glycerol 3-phosphate => 1-Acyl-sn-glycerol 3-phosphate. Acyl phosphate + sn-Glycerol 3-phosphate <=> 1-Acyl-sn-glycerol 3-phosphate + Orthophosphate (R12241, EC 2.3.1.275). Catalysed by acyl phosphate:glycerol-3-phosphate acyltransferase: plsY (LOK48_05620).
  CDP-diacylglycerol => Phosphatidylglycerophosphate. CDP-diacylglycerol + sn-Glycerol 3-phosphate <=> CMP + Phosphatidylglycerophosphate (R01801, EC 2.7.8.5). Catalysed by CDP-diacylglycerol---glycerol-3-phosphate 3-phosphatidyltransferase: pgsA (LOK48_01505).
  Phosphatidylglycerophosphate => Phosphatidylglycerol. Phosphatidylglycerophosphate + H2O <=> Phosphatidylglycerol + Orthophosphate (R02029, EC 3.1.3.27). Catalysed by phosphatidylglycerophosphatase A: LOK48_04575.

[Modules complete in this genome]
  Phosphatidylethanolamine (PE) biosynthesis, PA => PS => PE (M00093)
